KBase model GCF_000199675.1: Vitamin B6 metabolism
Organism: Anaerolinea thermophila UNI-1
4 reactions and 9 genes.
The model file names no subsystems; reactions are grouped by the subsystem or pathway that their identifiers have in BiGG, VMH, KEGG or MetaCyc, so a group may be only a fragment of its pathway.

- H2O + NAD + D-Erythrose4-phosphate => NADH + 2 H+ + 4-Phosphoerythronate in the cytosol. D-erythrose 4-phosphate:NAD+ oxidoreductase (EC 1.2.1.72), encoded by ANT_RS06635.
- H2O + 4-(Phosphonooxy)-threonine => Phosphate + 4-Hydroxy-L-threonine in the cytosol. O-Phospho-4-hydroxy-L-threonine phospho-lyase (adding water) (EC 4.2.3.1), encoded by ANT_RS02320 and ANT_RS07785 and ANT_RS09950 and ANT_RS02445 and ANT_RS05900.
- L-Glutamine + Glyceraldehyde3-phosphate + D-Ribulose5-phosphate => 3 H2O + Phosphate + Pyridoxal phosphate + L-Glutamate + H+ in the cytosol. Pyridoxal 5-phosphate synthase, encoded by ANT_RS00830 or ANT_RS00825.
- 2-Oxoglutarate + 4-(Phosphonooxy)-threonine <=> L-Glutamate + 2-Oxo-3-hydroxy-4-phosphobutanoate in the cytosol. O-Phospho-4-hydroxy-L-threonine:2-oxoglutarate aminotransferase (EC 2.6.1.52), encoded by ANT_RS15270.